One subsystem of GCA_042849935.1 (dienerlab/2026_strain_course), a genome-scale metabolic model of an organism or community that the file does not name: 7 reactions and 1 gene.

reaction | equation | compartment | EC | gene rule | PMID
citrate hydroxymutase | Citrate <=> Isocitrate | cytosol | 4.2.1.3 | BAABZL010000001_1_2470 | -
isocitrate hydro-lyase (cis-aconitate-forming) | Isocitrate <=> H2O + cis-Aconitate | cytosol | 4.2.1.3 | BAABZL010000001_1_2470 | -
citrate hydro-lyase (cis-aconitate-forming) | Citrate <=> H2O + cis-Aconitate | cytosol | 4.2.1.3 | BAABZL010000001_1_2470 | -
isocitrate hydro-lyase (cis-aconitate-forming) | D-threo-Isocitric acid <=> H2O + cis-Aconitate | cytosol | 4.2.1.3 | BAABZL010000001_1_2470 | -
isocitrate hydro-lyase (cis-aconitate-forming) | D-erythro-Isocitric acid <=> H2O + cis-Aconitate | cytosol | 4.2.1.3 | BAABZL010000001_1_2470 | -
citrate hydroxymutase | Citrate <=> D-threo-Isocitric acid | cytosol | 4.2.1.3 | BAABZL010000001_1_2470 | -
citrate hydroxymutase | Citrate <=> D-erythro-Isocitric acid | cytosol | 4.2.1.3 | BAABZL010000001_1_2470 | -

Subsystem: glyoxylate cycle